Generic genome-scale metabolic model of Homo sapiens (QuantitativeBiology/ai-hackathon-humangem): Beta oxidation of phytanic acid (peroxisomal)
Organism: Homo sapiens
20 reactions and 14 genes.

- ATP + CoA + (3R)-phytanic acid -> AMP + (3R)-phytanoyl-CoA + PPi in the cytosol. Phytanate:CoA ligase (AMP-forming) (EC 6.2.1.24, 6.2.1.3), encoded by SLC27A2. PMID 11356164, 11356164.
- ATP + CoA + (3R)-phytanic acid -> AMP + (3R)-phytanoyl-CoA + PPi in the peroxisome. Phytanate:CoA ligase (AMP-forming) (EC 6.2.1.24), encoded by SLC27A2. PMID 11356164, 11356164, 10198260, 11591435.
- AKG + O2 + (3R)-phytanoyl-CoA -> (3R)-2-hydroxyphytanoyl-CoA + CO2 + succinate in the peroxisome. phytanoyl-CoA, 2-oxoglutarate:oxygen oxidoreductase (2-hydroxylating) (EC 1.14.11.18), encoded by PHYH. PMID 8954107, 8954107, 16186124, 11555634.
- (3R)-2-hydroxyphytanoyl-CoA -> formyl-CoA + (2R)-pristanal in the peroxisome. 2-hydroxyacyl-CoA lyase ((3R)-2-hydroxyphytanoyl-CoA) (EC 4.1.-.-), encoded by HACL1. PMID 10468558, 10468558, 9166898.
- H2O + NAD+ + (2R)-pristanal -> (2R)-pristanic acid + 2 H+ + NADH in the peroxisome. phytanoyl-CoA 2-hydroxylase ((2R)-pristanal) (EC 1.14.11.18), encoded by PHYH. PMID 9662422, 9662422, 11356164, 11356164.
- (2R)-pristanic acid + ATP + CoA -> (2R)-pristanoyl-CoA + AMP + PPi in the peroxisome. solute carrier ((2R)-pristanic acid) (EC 6.2.1.-), encoded by SLC27A2. PMID 11356164, 11356164, 10198260.
- (2R)-pristanoyl-CoA <-> (2S)-pristanoyl-CoA in the peroxisome. alpha-methylacyl-CoA racemase ((2R)-pristanoyl-CoA) (EC 5.1.99.4), encoded by AMACR. PMID 11060344, 11060359, 7649182.
- (2S)-pristanoyl-CoA + FAD -> FADH2 + trans-2,3-dehydropristanoyl-CoA in the peroxisome. acyl-CoA oxidase ((2S)-pristanoyl-CoA) (EC 1.3.3.6), encoded by ACOX3 or ACOX1. PMID 11356164, 9271077, 11356164, 8387517, 8943006, 15599942.
- H2O + trans-2,3-dehydropristanoyl-CoA -> 3-hydroxypristanoyl-CoA in the peroxisome. enoyl-CoA hydratase (trans-2,3-dehydropristanoyl-CoA) (EC 4.2.1.17), encoded by HADHA and EHHADH and ECI1 and ECI2. PMID 11060359, 16385454, 8902629, 9089413.
- 3-hydroxypristanoyl-CoA + NAD+ -> 3-ketopristanoyl-CoA + H+ + NADH in the peroxisome. 3-hydroxyacyl-CoA dehydrogenase (3-hydroxypristanoyl-CoA) (EC 1.1.1.35, 1.1.1.211), encoded by ACAA1 and EHHADH and HSD17B4. PMID 11060359, 16385454, 8902629, 9089413.
- 3-ketopristanoyl-CoA + CoA -> 4,8,12-trimethyltridecanoyl-CoA + propanoyl-CoA in the peroxisome. propanoyl-CoA C-acyltransferase (3-ketopristanoyl-CoA) (EC 2.3.1.176), encoded by ACAA1 and MYO5B. PMID 10706581, 16685654.
- 4,8,12-trimethyltridecanoyl-CoA + FAD -> (4R,8R,12R)-trimethyl-(2E)-tridecenoyl-CoA + FADH2 in the peroxisome. acyl-CoA oxidase (4,8,12-trimethyltridecanoyl-CoA) (EC 1.3.3.6), encoded by ACOX3 or ACOX2. PMID 11356164, 9271077, 11356164, 9271077, 9469587.
- (4R,8R,12R)-trimethyl-(2E)-tridecenoyl-CoA + H2O -> 3(R)-hydroxy-(4R,8R,12R)-trimethyl-tridecanoyl-CoA in the peroxisome. enoyl-CoA hydratase ((4R,8R,12R)-trimethyl-(2E)-tridecenoyl-CoA) (EC 4.2.1.17), encoded by HADHA and EHHADH and ECI1 and ECI2. PMID 11060359, 11060359.
- 3(R)-hydroxy-(4R,8R,12R)-trimethyl-tridecanoyl-CoA + NAD+ -> 3-oxo-(4R,8R,12R)-trimethyl-tridecanoyl-CoA + H+ + NADH in the peroxisome. 3-hydroxyacyl-CoA dehydrogenase (EC 1.1.1.35, 1.1.1.211), encoded by ACAA1 and EHHADH and HSD17B4. PMID 11060359, 11060359.
- 3-oxo-(4R,8R,12R)-trimethyl-tridecanoyl-CoA + CoA -> (2R,6R,10R)-trimethyl-hendecanoyl-CoA + acetyl-CoA in the peroxisome. acetyl-CoA C-acyltransferase (3-oxo-(4R,8R,12R)-trimethyl-tridecanoyl-CoA) (EC 2.3.1.16), encoded by ACAA1 and MYO5B. PMID 11060359, 11060359.
- (2R,6R,10R)-trimethyl-hendecanoyl-CoA -> (2S,6R,10R)-trimethyl-hendecanoyl-CoA in the peroxisome. alpha-methylacyl-CoA racemase ((2R,6R,10R)-trimethyl-hendecanoyl-CoA) (EC 5.1.99.4), encoded by AMACR. PMID 11060359, 11060359.
- (2S,6R,10R)-trimethyl-hendecanoyl-CoA + FAD -> (2S,6R,10R)-trimethyl-(2E)-hendecenoyl-CoA + FADH2 in the peroxisome. acyl-CoA oxidase ((2S,6R,10R)-trimethyl-hendecanoyl-CoA) (EC 1.3.3.6), encoded by ACOX3 or ACOX1. PMID 11356164, 9271077, 11356164, 9271077.
- (2S,6R,10R)-trimethyl-(2E)-hendecenoyl-CoA + H2O -> 3(R)-hydroxy-(2S,6R,10)-trimethyl-hendecanoyl-CoA in the peroxisome. enoyl-CoA hydratase ((2S,6R,10R)-trimethyl-(2E)-hendecenoyl-CoA) (EC 4.2.1.17), encoded by HADHA and EHHADH and ECI1 and ECI2. PMID 11060359, 11060359.
- 3(R)-hydroxy-(2S,6R,10)-trimethyl-hendecanoyl-CoA + NAD+ -> 3-oxo-(2S,6R,10R)-trimethyl-hendecanoyl-CoA + H+ + NADH in the peroxisome. 3-hydroxyacyl-CoA dehydrogenase (EC 1.1.1.35, 1.1.1.211), encoded by ACAA1 and EHHADH and HSD17B4. PMID 11060359, 11060359.
- 3-oxo-(2S,6R,10R)-trimethyl-hendecanoyl-CoA + CoA -> 4(R),8-dimethyl-nonanoyl-CoA + propanoyl-CoA in the peroxisome. propanoyl-CoA C-acyltransferase (3-oxo-(2S,6R,10R)-trimethyl-hendecanoyl-CoA) (EC 2.3.1.176), encoded by ACAA1 and MYO5B. PMID 11060359, 11060359.